A KEGG organism pathway
Organism: Sphingopyxis sp. USTB-05 (Prokaryotes > Bacteria > Alphaproteobacteria > Sphingopyxis)
Projected from a reference pathway through KEGG orthologs, so not all of it need apply to this organism.
Only part of this genome's gene assignments is listed here.

Reactions:
Propenoyl-CoA <=> 3-Hydroxypropionyl-CoA. 3-Hydroxypropionyl-CoA <=> Propenoyl-CoA + H2O (R03045, EC 4.2.1.17). Catalysed by enoyl-CoA hydratase: KEC45_19935.
3-Oxopropanoate => Acetyl-CoA. 3-Oxopropanoate + CoA + NAD+ <=> Acetyl-CoA + CO2 + NADH + H+ (R00705, EC 1.2.1.18, 1.2.1.27). Catalysed by malonate-semialdehyde dehydrogenase (acetylating) / methylmalonate-semialdehyde dehydrogenase: KEC45_19905.
3-Oxopropanoate => Acetyl-CoA. 3-Oxopropanoate + CoA + NADP+ <=> Acetyl-CoA + CO2 + NADPH + H+ (R00706, EC 1.2.1.18). Catalysed by malonate-semialdehyde dehydrogenase (acetylating) / methylmalonate-semialdehyde dehydrogenase: KEC45_19905.
beta-Alanine => Pantothenate. ATP + (R)-Pantoate + beta-Alanine <=> AMP + Diphosphate + Pantothenate (R02473, EC 6.3.2.1). Catalysed by pantoate--beta-alanine ligase: panC (KEC45_18715).
3-Aminopropanal => beta-Alanine. 3-Aminopropanal + NAD+ + H2O <=> beta-Alanine + NADH + H+ (R00904, EC 1.2.1.3). Catalysed by aldehyde dehydrogenase (NAD+): KEC45_01410, KEC45_16300.
4-Aminobutyraldehyde => 4-Aminobutanoate. 4-Aminobutyraldehyde + NAD+ + H2O <=> 4-Aminobutanoate + NADH + H+ (R02549, EC 1.2.1.3). Catalysed by aldehyde dehydrogenase (NAD+): KEC45_01410, KEC45_16300.

The pathway described above: beta-Alanine metabolism - Sphingopyxis sp. USTB-05
KEGG pathway spus00410
Class: Metabolism > Metabolism of other amino acids
